bin_066 (David-Lee86/min-com-choc): L-homoserine biosynthesis
Organism: an organism or community that the file does not name
3 reactions and 5 genes.

1. ATP:L-aspartate 4-phosphotransferase
   L-aspartate + ATP → L-aspartyl-4-phosphate + ADP  (cytosol)
   Genes: bin_066_contig24_33411_34799_+

2. L-Aspartate-4-semialdehyde:NADP+ oxidoreductase (phosphorylating)
   L-aspartate 4-semialdehyde + phosphate + NADP+ ⇌ L-aspartyl-4-phosphate + NADPH + H+  (cytosol)
   Genes: (bin_066_contig18_269210_270064_-) or (bin_066_contig16_97389_98480_+) or (bin_066_contig18_270080_270283_-)

3. L-Homoserine:NAD+ oxidoreductase
   L-aspartate 4-semialdehyde + NAD(P)H + H+ → L-homoserine + NAD(P)+  (cytosol)
   Genes: bin_066_contig18_234832_236154_+

Genes: bin_066_contig24_33411_34799_+, bin_066_contig18_234832_236154_+, bin_066_contig18_269210_270064_-, bin_066_contig16_97389_98480_+, bin_066_contig18_270080_270283_-